CoA synthesis in Phocaeicola massiliensis
Subsystem of Bacteroides_massiliensis_B846dnLKV334 (opencobra/cobratoolbox), a genome-scale metabolic model of Phocaeicola massiliensis. It holds 11 reactions and 14 genes.

1. acyl-carrier protein synthase, EC 2.7.8.7
   apoprotein + CoA => acyl carrier protein + H+ + adenosine 3,5-bismonophosphate(4-)  (cytosol)
   Genes: g.29559.CDS.1762

2. 2 dehydropantoate formaldehyde lyase 3 methyl 2 oxobutanoate forming
   2-Dehydropantoate <=> 3-methyl-2-oxobutanoate + formaldehyde  (cytosol)
   Genes: g.29559.CDS.3711 or g.29559.CDS.3477

3. 3-methyl-2-oxobutanoate hydroxymethyltransferase, EC 2.1.2.11
   3-methyl-2-oxobutanoate + H2O + 5,10-Methylenetetrahydrofolate => 2-Dehydropantoate + 5,6,7,8-Tetrahydrofolate  (cytosol)
   Genes: 1121098.3.peg.856

4. 2 dehydropantoate 2 reductase
   2-Dehydropantoate + H+ + NADPH <=> NADP+ + (R)-Pantoate  (cytosol)
   Genes: 1121098.3.peg.3918

5. pantothenate synthase, EC 6.3.2.1
   beta-alanine + ATP + (R)-Pantoate => AMP + H+ + (R)-Pantothenate + Diphosphate  (cytosol)
   Genes: 1121098.3.peg.1823

6. Pantothenate Kinase, EC 2.7.1.33
   ATP + (R)-Pantothenate => D-4-Phosphopantothenate + ADP + H+  (cytosol)
   Genes: 1121098.3.peg.1494 or 1121098.3.peg.557

7. Phosphopantothenate-Cysteine Ligase, EC 6.3.2, 6.3.2.5
   D-4-Phosphopantothenate + ATP + L-cysteine => N-((R)-4-Phosphopantothenoyl)-L-cysteine + AMP + H+ + Diphosphate  (cytosol)
   Genes: 1121098.3.peg.897

8. Phosphopantothenoylcysteine Decarboxylase, EC 4.1.1.36
   N-((R)-4-Phosphopantothenoyl)-L-cysteine + H+ => CO2 + Pantetheine 4-phosphate  (cytosol)
   Genes: 1121098.3.peg.897

9. Phosphopantetheine Adenylyltransferase (Ec 2.7.7.3)
   ATP + H+ + Pantetheine 4-phosphate => Dephospho-CoA + Diphosphate  (cytosol)
   Genes: 1121098.3.peg.2532 or 1121098.3.peg.2796 or 1121098.3.peg.3950

10. Dephospho Coenzyme A Kinase, EC 2.7.1.24
   ATP + Dephospho-CoA => ADP + CoA + H+  (cytosol)
   Genes: 1121098.3.peg.1838

11. (R)-4-Phosphopantothenate:L-Cysteine Ligase Ec:6.3.2.5
   D-4-Phosphopantothenate + CTP + L-cysteine => N-((R)-4-Phosphopantothenoyl)-L-cysteine + CMP + H+ + Diphosphate  (cytosol)
   Genes: g.29559.CDS.255

Genes: g.29559.CDS.3711, g.29559.CDS.3477, g.29559.CDS.1762, 1121098.3.peg.1838, 1121098.3.peg.3918, 1121098.3.peg.856, 1121098.3.peg.1823, 1121098.3.peg.1494, 1121098.3.peg.557, 1121098.3.peg.897, 1121098.3.peg.2532, 1121098.3.peg.2796, 1121098.3.peg.3950, g.29559.CDS.255